# Biosynthesis of nucleotide sugars - Fibrobacter succinogenes
KEGG pathway fsu01250
Organism: Fibrobacter succinogenes (Prokaryotes > Bacteria > Fibrobacterota > Fibrobacter)
Projected from a reference pathway through KEGG orthologs, so not all of it need apply to this organism.
Class: Pathway map

## dTDP-L-Rha biosynthesis, Glc-1P => dTDP-L-Rha (module M00793, complete in this genome)
Step 1: D-Glucose 1-phosphate => dTDP-glucose. dTTP + D-Glucose 1-phosphate <=> Diphosphate + dTDP-glucose (R02328, EC 2.7.7.24). Catalysed by glucose-1-phosphate thymidylyltransferase: Fisuc_0059, Fisuc_0779.
Step 2: dTDP-glucose => dTDP-4-oxo-6-deoxy-D-glucose. dTDP-glucose <=> dTDP-4-oxo-6-deoxy-D-glucose + H2O (R06513, EC 4.2.1.46). Catalysed by dTDP-glucose 4,6-dehydratase: Fisuc_0778, Fisuc_0990.
Step 3: dTDP-4-oxo-6-deoxy-D-glucose <=> dTDP-4-dehydro-beta-L-rhamnose (R06514, EC 5.1.3.13). Catalysed by dTDP-4-dehydrorhamnose 3,5-epimerase: Fisuc_0777.
Step 4: dTDP-4-dehydro-beta-L-rhamnose => dTDP-L-rhamnose. dTDP-L-rhamnose + NADP+ <=> dTDP-4-dehydro-beta-L-rhamnose + NADPH + H+ (R02777, EC 1.1.1.133). Catalysed by dTDP-4-dehydrorhamnose reductase: Fisuc_1969, Fisuc_2320, Fisuc_2682.

## UDP-L-FucNAc biosynthesis, UDP-GlcNAc => UDP-L-FucNAc (module M00923, complete in this genome)
Step 1: UDP-N-acetyl-alpha-D-glucosamine => UDP-2-acetamido-2,6-dideoxy-beta-L-arabino-hexos-4-ulose. UDP-N-acetyl-alpha-D-glucosamine <=> UDP-2-acetamido-2,6-dideoxy-beta-L-arabino-hexos-4-ulose + H2O (R09697, EC 4.2.1.115). Catalysed by UDP-N-acetylglucosamine 4,6-dehydratase: Fisuc_2683, Fisuc_2693.
Step 2: UDP-2-acetamido-2,6-dideoxy-beta-L-arabino-hexos-4-ulose <=> UDP-2-acetamido-2,6-dideoxy-beta-L-lyxo-4-hexulose (R12553, EC 1.1.1.367). Catalysed by UDP-2-acetamido-2,6-beta-L-arabino-hexul-4-ose reductase: Fisuc_2694.
Step 3: UDP-2-acetamido-2,6-dideoxy-beta-L-lyxo-4-hexulose => UDP-2-acetamido-2,6-dideoxy-beta-L-talose. UDP-2-acetamido-2,6-dideoxy-beta-L-lyxo-4-hexulose + NADPH + H+ <=> UDP-2-acetamido-2,6-dideoxy-beta-L-talose + NADP+ (R12552, EC 1.1.1.367). Catalysed by UDP-2-acetamido-2,6-beta-L-arabino-hexul-4-ose reductase: Fisuc_2694.
Step 4: UDP-2-acetamido-2,6-dideoxy-beta-L-talose <=> UDP-N-acetyl-beta-L-fucosamine (R10676, EC 5.1.3.28). Catalysed by UDP-N-acetyl-L-fucosamine synthase: Fisuc_2681, Fisuc_2695.

## UDP-GlcA/GalA biosynthesis, UDP-Glc => UDP-GlcA => UDP-GalA (module M00999, complete in this genome)
Step 1: UDP-glucose => UDP-glucuronate. UDP-glucose + H2O + 2 NAD+ <=> UDP-glucuronate + 2 NADH + 2 H+ (R00286, EC 1.1.1.22). Catalysed by UDPglucose 6-dehydrogenase: Fisuc_0961, Fisuc_0997.
Step 2: UDP-glucuronate <=> UDP-D-galacturonate (R01385, EC 5.1.3.6). Catalysed by UDP-glucuronate 4-epimerase: Fisuc_0962.

## UDP-Galf biosynthesis, UDP-Glc => UDP-Galf (module M01004, complete in this genome)
Step 1: UDP-glucose <=> UDP-alpha-D-galactose (R00291, EC 5.1.3.2). Catalysed by UDP-glucose 4-epimerase: Fisuc_0052, Fisuc_2556.
Step 2: UDP-alpha-D-galactose <=> UDP-alpha-D-galactofuranose (R00505, EC 5.4.99.9). Catalysed by UDP-galactopyranose mutase: Fisuc_0996.

## UDP-MurNAc biosynthesis, Fru-6P => UDP-MurNAc (module M00995, partly present)
Step 1: D-Fructose 6-phosphate => D-Glucosamine 6-phosphate. L-Glutamine + D-Fructose 6-phosphate <=> L-Glutamate + D-Glucosamine 6-phosphate (R00768, EC 2.6.1.16). Catalysed by glutamine---fructose-6-phosphate transaminase (isomerizing): Fisuc_0873.
Step 2: D-Glucosamine 6-phosphate => alpha-D-Glucosamine 1-phosphate. Reaction R02060. No gene is listed for this step.
Step 3: alpha-D-Glucosamine 1-phosphate => N-Acetyl-alpha-D-glucosamine 1-phosphate. Reaction R05332. No gene is listed for this step.
Step 4: N-Acetyl-alpha-D-glucosamine 1-phosphate => UDP-N-acetyl-alpha-D-glucosamine. UTP + N-Acetyl-alpha-D-glucosamine 1-phosphate <=> Diphosphate + UDP-N-acetyl-alpha-D-glucosamine (R00416, EC 2.7.7.23). Catalysed by UDP-N-acetylglucosamine/UDP-N-acetylgalactosamine diphosphorylase: Fisuc_0235.
Step 5: UDP-N-acetyl-alpha-D-glucosamine => UDP-N-acetyl-3-(1-carboxyvinyl)-D-glucosamine. Phosphoenolpyruvate + UDP-N-acetyl-alpha-D-glucosamine <=> UDP-N-acetyl-3-(1-carboxyvinyl)-D-glucosamine + Orthophosphate (R00660, EC 2.5.1.7). Catalysed by UDP-N-acetylglucosamine 1-carboxyvinyltransferase: Fisuc_0193.
Step 6: UDP-N-acetyl-3-(1-carboxyvinyl)-D-glucosamine => UDP-N-acetylmuramate. UDP-N-acetylmuramate + NAD+ <=> UDP-N-acetyl-3-(1-carboxyvinyl)-D-glucosamine + NADH + H+ (R03191, EC 1.3.1.98). Catalysed by UDP-N-acetylmuramate dehydrogenase: Fisuc_0293. Alternatively: UDP-N-acetylmuramate + NADP+ <=> UDP-N-acetyl-3-(1-carboxyvinyl)-D-glucosamine + NADPH + H+ (R03192, EC 1.3.1.98). Catalysed by UDP-N-acetylmuramate dehydrogenase: Fisuc_0293.

## UDP-MurNAc biosynthesis, anhMurNAc => UDP-MurNAc (module M00996, partly present)
Step 1: 1,6-Anhydro-N-acetyl-beta-muramate => N-Acetylmuramic acid 6-phosphate. Reaction R12755. No gene is listed for this step.
Step 2: N-Acetylmuramic acid 6-phosphate => N-Acetylmuramate. Reaction R11785. No gene is listed for this step.
Step 3: N-Acetylmuramate => N-Acetylmuramic acid alpha-1-phosphate. N-Acetylmuramate + ATP <=> N-Acetylmuramic acid alpha-1-phosphate + ADP (R11024, EC 2.7.1.221). Catalysed by N-acetylmuramate 1-kinase: Fisuc_2843.
Step 4: N-Acetylmuramic acid alpha-1-phosphate => UDP-N-acetylmuramate. N-Acetylmuramic acid alpha-1-phosphate + UTP <=> UDP-N-acetylmuramate + Diphosphate (R11025, EC 2.7.7.99). Catalysed by N-acetyl-alpha-D-muramate 1-phosphate uridylyltransferase: Fisuc_3094.

## GDP-Man biosynthesis, Man => GDP-Man (module M01015, partly present)
Step 1: D-Mannose => D-Mannose 6-phosphate. Reaction R01326. No gene is listed for this step.
Step 2: D-Mannose 6-phosphate <=> D-Mannose 1-phosphate (R01818, EC 5.4.2.8). Catalysed by phosphomannomutase: Fisuc_1377, Fisuc_1567.
Step 3: D-Mannose 1-phosphate => GDP-mannose. GTP + D-Mannose 1-phosphate <=> Diphosphate + GDP-mannose (R00885, EC 2.7.7.13). Catalysed by mannose-1-phosphate guanylyltransferase: Fisuc_0774.

## GDP-D-Rha biosynthesis, GDP-Man => GDP-D-Rha (module M01018, partly present)
Step 1: GDP-mannose => GDP-4-dehydro-6-deoxy-D-mannose. Reaction R00888. No gene is listed for this step.
Step 2: GDP-4-dehydro-6-deoxy-D-mannose => GDP-6-deoxy-D-mannose. GDP-6-deoxy-D-mannose + NAD+ <=> GDP-4-dehydro-6-deoxy-D-mannose + NADH + H+ (R03397, EC 1.1.1.281). Catalysed by GDP-4-dehydro-6-deoxy-D-mannose reductase: Fisuc_2243. Alternatively: GDP-6-deoxy-D-mannose + NADP+ <=> GDP-4-dehydro-6-deoxy-D-mannose + NADPH + H+ (R03399, EC 1.1.1.281). Catalysed by GDP-4-dehydro-6-deoxy-D-mannose reductase: Fisuc_2243.

## Further reactions
  UDP-2-acetamido-2-deoxy-alpha-D-ribo-hex-3-uluronate => UDP-2-acetamido-3-amino-2,3-dideoxy-alpha-D-glucuronate. UDP-2-acetamido-2-deoxy-alpha-D-ribo-hex-3-uluronate + L-Glutamate <=> UDP-2-acetamido-3-amino-2,3-dideoxy-alpha-D-glucuronate + 2-Oxoglutarate (R10141, EC 2.6.1.98). Catalysed by UDP-2-acetamido-2-deoxy-ribo-hexuluronate aminotransferase: Fisuc_0229.
  N-Acetyl-alpha-D-galactosamine 1-phosphate => UDP-N-acetyl-D-galactosamine. UTP + N-Acetyl-alpha-D-galactosamine 1-phosphate <=> Diphosphate + UDP-N-acetyl-D-galactosamine (R10183, EC 2.7.7.83). Catalysed by UDP-N-acetylglucosamine/UDP-N-acetylgalactosamine diphosphorylase: Fisuc_0235.
  3-Deoxy-D-manno-octulosonate => CMP-3-deoxy-D-manno-octulosonate. CTP + 3-Deoxy-D-manno-octulosonate <=> Diphosphate + CMP-3-deoxy-D-manno-octulosonate (R03351, EC 2.7.7.38). Catalysed by 3-deoxy-manno-octulosonate cytidylyltransferase (CMP-KDO synthetase): Fisuc_2541.
  dTDP-4-oxo-6-deoxy-D-glucose => dTDP-4-amino-4,6-dideoxy-D-galactose. dTDP-4-amino-4,6-dideoxy-D-galactose + 2-Oxoglutarate <=> dTDP-4-oxo-6-deoxy-D-glucose + L-Glutamate (R04438, EC 2.6.1.59). Catalysed by dTDP-4-amino-4,6-dideoxygalactose transaminase: Fisuc_2061.
  alpha-D-Glucose => alpha-D-Glucose 6-phosphate. ATP + alpha-D-Glucose <=> ADP + alpha-D-Glucose 6-phosphate (R01786, EC 2.7.1.2). Catalysed by glucokinase: Fisuc_1107.
  UDP-glucuronate => UDP-D-xylose. UDP-glucuronate <=> UDP-D-xylose + CO2 (R01384, EC 4.1.1.35). Catalysed by UDP-glucuronate decarboxylase: Fisuc_0979, Fisuc_2256; UDP-apiose/xylose synthase: Fisuc_2309.
  D-Glucose 1-phosphate => ADP-glucose. ATP + D-Glucose 1-phosphate <=> Diphosphate + ADP-glucose (R00948, EC 2.7.7.27). Catalysed by glucose-1-phosphate adenylyltransferase: Fisuc_2875.
  alpha-D-Glucose 6-phosphate <=> D-Fructose 6-phosphate (R13199, EC 5.3.1.9). Catalysed by glucose-6-phosphate isomerase: Fisuc_1204.
  UDP-glucuronate => UDP-apiose. UDP-glucuronate <=> UDP-apiose + CO2 (R01386). Catalysed by UDP-apiose/xylose synthase: Fisuc_2309.
  UDP-L-arabinose <=> UDP-L-arabinofuranose (R09009, EC 5.4.99.9). Catalysed by UDP-galactopyranose mutase: Fisuc_0996.
  N-Acetyl-D-glucosamine => N-Acetyl-alpha-D-glucosamine 1-phosphate. N-Acetyl-D-glucosamine + ATP <=> N-Acetyl-alpha-D-glucosamine 1-phosphate + ADP (R08968, EC 2.7.1.162, 2.7.1.-). Catalysed by N-acetylmuramate 1-kinase: Fisuc_2843.

## Modules complete in this genome
  dTDP-L-Rha biosynthesis, Glc-1P => dTDP-L-Rha (M00793)
  UDP-L-FucNAc biosynthesis, UDP-GlcNAc => UDP-L-FucNAc (M00923)
  UDP-GlcA/GalA biosynthesis, UDP-Glc => UDP-GlcA => UDP-GalA (M00999)
  UDP-Galf biosynthesis, UDP-Glc => UDP-Galf (M01004)
